adenine and adenosine salvage I in an organism or community that the file does not name
Subsystem of B_longum_NCC2705 (cumbof/muODE), a genome-scale metabolic model of an organism or community that the file does not name. It holds 4 reactions and 1 gene.

1. AMP:diphosphate phospho-D-ribosyltransferase (rxn00139_c0), EC 2.4.2.7
   PRPP + Adenine → H+ + AMP + PPi  (cytosol)
   Genes: NC_004307_2_416
   KEGG R00190; MetaNetX MNXR95482

2. GMP:diphosphate 5-phospho-alpha-D-ribosyltransferase (rxn00915_c0), EC 2.4.2.22
   PRPP + Guanine → H+ + PPi + GMP  (cytosol)
   Genes: NC_004307_2_416
   KEGG R01229; MetaNetX MNXR100409

3. 1-(5'-Phosphoribosyl)-5-amino-4-imidazolecarboxamide:pyrophosphate phosphoribosyltransferase (rxn03039_c0), EC 2.4.2.7
   PRPP + 5-Amino-4-imidazolecarboxyamide → H+ + PPi + AICAR  (cytosol)
   Genes: NC_004307_2_416
   KEGG R04378; MetaNetX MNXR95483

4. adenine phosphoribosyltransferase (rxn12778_c0), EC 2.4.2.7
   H+ + PPi + AICAR ⇌ PRPP + C04051  (cytosol)
   Genes: NC_004307_2_416
   KEGG R04378; MetaNetX MNXR95483